One subsystem of SRR9220361.asm1 (Gibbons-Lab/2021_microbiome_course_data), a genome-scale metabolic model of an organism or community that the file does not name: 4 reactions and 2 genes.
The model file names no subsystems; reactions are grouped by the subsystem or pathway that their identifiers have in BiGG, VMH, KEGG or MetaCyc, so a group may be only a fragment of its pathway.

1. Chloramphenicol extrusion via ABC system
   ATP [cytosol] + Chloramphenicol [cytosol] + H2O [cytosol] => ADP [cytosol] + Chloramphenicol [extracellular space] + H+ [cytosol] + Phosphate [cytosol]
   Genes: k141_12_2

2. Formaldehyde extrusion  pp
   Formaldehyde [cytosol] + H+ [periplasm] => Formaldehyde [periplasm] + H+ [cytosol]
   Genes: k141_163_9

3. Indole 3 acetic acid export  periplasm
   H+ [periplasm] + Indole 3 acetate [cytosol] => H+ [cytosol] + Indole 3 acetate [periplasm]

4. Phenylethanol extrusiont via ABC system
   ATP [cytosol] + H2O [cytosol] + Phenylethyl alcohol [cytosol] => ADP [cytosol] + H+ [cytosol] + Phenylethyl alcohol [extracellular space] + Phosphate [cytosol]
   Genes: k141_12_2

Subsystem: Transport, solvent extrusion